Pathway: Oxidative phosphorylation - Enterobacter sp. HK169
KEGG pathway enhk00190
Organism: Enterobacter sp. HK169 (Prokaryotes > Bacteria > Enterobacteria > Enterobacter)
Genes are placed on KEGG's reference pathway by orthology. The organism may not use every step.
Only part of this genome's gene assignments is listed here.
Class: Metabolism > Energy metabolism

Reactions
* Succinate + Quinone => Fumarate + Hydroquinone. Quinone + Succinate <=> Hydroquinone + Fumarate (R02164, EC 1.3.5.1). Catalysed by succinate dehydrogenase flavoprotein subunit: sdhA (EnteroDNA1_04013); succinate dehydrogenase iron-sulfur subunit: sdhB (EnteroDNA1_04014); succinate dehydrogenase membrane anchor subunit: sdhD (EnteroDNA1_04012); succinate dehydrogenase flavoprotein subunit: frdA (EnteroDNA1_03164); succinate dehydrogenase iron-sulfur subunit: frdB (EnteroDNA1_03163); succinate dehydrogenase subunit C: frdC (EnteroDNA1_03162); succinate dehydrogenase subunit D: frdD (EnteroDNA1_03161).
* Ubiquinone + NADH + H+ => Ubiquinol + NAD+. Ubiquinone + NADH + H+ + 4 H+ <=> Ubiquinol + NAD+ + 4 H+ (R11945, EC 7.1.1.2). Catalysed by NADH-quinone oxidoreductase subunit A: ndhC (EnteroDNA1_01469); NADH-quinone oxidoreductase subunit B: nuoB (EnteroDNA1_01468); NADH-quinone oxidoreductase subunit E: nuoE (EnteroDNA1_01466); NADH-quinone oxidoreductase subunit F: nuoF (EnteroDNA1_01465); NADH-quinone oxidoreductase subunit H: nuoH (EnteroDNA1_01463); NADH-quinone oxidoreductase subunit I: nuoI_1 (EnteroDNA1_01462); NADH-quinone oxidoreductase subunit J: nuoJ (EnteroDNA1_01461); NADH-quinone oxidoreductase subunit K: nuoK (EnteroDNA1_01460); NADH-quinone oxidoreductase subunit L: nuoL (EnteroDNA1_01459); NADH-quinone oxidoreductase subunit M: nuoM (EnteroDNA1_01458); NADH-quinone oxidoreductase subunit N: nuoN (EnteroDNA1_01457).

Other genes on the map
* cydX (EnteroDNA1_04021): cytochrome bd-I ubiquinol oxidase subunit X [K00424; EC 7.1.1.7]
* ppk (EnteroDNA1_01612): polyphosphate kinase [K00937; EC 2.7.4.1]
* ppa (EnteroDNA1_03222): inorganic pyrophosphatase [K01507; EC 3.6.1.1]
* atpB (EnteroDNA1_02754): F-type H+-transporting ATPase subunit a [K02108]
* atpF (EnteroDNA1_02756): F-type H+-transporting ATPase subunit b [K02109]
* atpE (EnteroDNA1_02755): F-type H+-transporting ATPase subunit c [K02110]
* atpA (EnteroDNA1_02758): F-type H+/Na+-transporting ATPase subunit alpha [K02111; EC 7.1.2.2, 7.2.2.1]
* atpD (EnteroDNA1_02760): F-type H+/Na+-transporting ATPase subunit beta [K02112; EC 7.1.2.2, 7.2.2.1]
* atpH (EnteroDNA1_02757): F-type H+-transporting ATPase subunit delta [K02113]
* atpC (EnteroDNA1_02761): F-type H+-transporting ATPase subunit epsilon [K02114]
* atpG (EnteroDNA1_02759): F-type H+-transporting ATPase subunit gamma [K02115]
* cyoE (EnteroDNA1_03729): heme o synthase [K02257; EC 2.5.1.141]
* cyoB (EnteroDNA1_03732): cytochrome o ubiquinol oxidase subunit I [K02298; EC 7.1.1.3]
* cyoD (EnteroDNA1_03730): cytochrome o ubiquinol oxidase subunit IV [K02300]
* ndh (EnteroDNA1_00144): NADH:quinone reductase (non-electrogenic) [K03885; EC 1.6.5.9]
* EnteroDNA1_00719: Polyphosphate kinase 2 (PPK2) [K22468; EC 2.7.4.34]

Modules complete in this genome
* Fumarate reductase, prokaryotes (M00150)
* NADH:quinone oxidoreductase, prokaryotes (M00144)
* Succinate dehydrogenase, prokaryotes (M00149)
* F-type ATPase, prokaryotes and chloroplasts (M00157)
